AGORA2 Helicobacter pylori CPY6311: Sulfur metabolism
Organism: Helicobacter pylori CPY6311
5 reactions and 7 genes.
Reactions are grouped by the subsystem they have in other AGORA2 strains.

reaction | equation | compartment | EC | gene rule | PMID
ACOASL: S-Alkyl-L-cysteine S-oxide alkyl-sulfenate-lyase | S-Alkyl-L-cysteine S-oxide <=> 2-aminoacrylic acid + Alkyl sulfenate | cytoplasm | - | WP_001242790.1 | -
H2O2OR: thiol-containing-reductant:hydroperoxide oxidoreductase | 2 Aryl thiol + Hydroperoxide <=> H2O + alcohol + Oxidized thiol-containing reductant (R-S-S-R) | cytoplasm | - | WP_000412938.1 | -
MESAAOR: 2-mercaptoethanesulfonate,acetoacetate:NADP+ oxidoreductase | Acetoacetate + Coenzyme M + NADP+ <=> CO2 + NADPH + 2-(2-Oxopropylthio)ethanesulfonate | cytoplasm | - | WP_001871984.1 | -
TRDRr: Thioredoxin reductase (EC 1.8.1.9) | H+ + NADPH + Oxidized thioredoxin <=> NADP+ + Reduced thioredoxin | cytoplasm | 1.8.1.9 | DV50_RS06380 | -
TSULST: Thiosulfate thiol sulfurtransferase | 2 Reduced glutathione + thiosulfate(2-) <=> Oxidized glutathione + Hydrogen sulfide + Sulfite | cytoplasm | - | DV50_RS03595 or DV50_RS07425 or WP_001147588.1 | -

Genes: WP_001242790.1, WP_000412938.1, WP_001871984.1, DV50_RS06380, DV50_RS03595, DV50_RS07425, WP_001147588.1